ecHuman-integrated (HanhanXioyoge/ECOMAP): Transport (part 25 of 39)
Organism: Homo sapiens
8982 reactions and 651 genes.
The model file names no subsystems; reactions are grouped by the subsystem or pathway that their identifiers have in BiGG, VMH, KEGG or MetaCyc, so a group may be only a fragment of its pathway.

5671. MAR08311
   fucfucfucgalacglc13galacglcgal14acglcgalgluside heparan sulfate [cytosol] ⇌ fucfucfucgalacglc13galacglcgal14acglcgalgluside heparan sulfate [extracellular]

5672. MAR08312
   fucfuc132galacglcgal14acglcgalgluside heparan sulfate [cytosol] ⇌ fucfuc132galacglcgal14acglcgalgluside heparan sulfate [Golgi apparatus]

5673. MAR08313
   fucfuc132galacglcgal14acglcgalgluside heparan sulfate [cytosol] ⇌ fucfuc132galacglcgal14acglcgalgluside heparan sulfate [extracellular]

5674. MAR08314
   fucfucfucgalacglcgal14acglcgalgluside heparan sulfate [cytosol] ⇌ fucfucfucgalacglcgal14acglcgalgluside heparan sulfate [Golgi apparatus]

5675. MAR08315
   fucfucfucgalacglcgal14acglcgalgluside heparan sulfate [cytosol] ⇌ fucfucfucgalacglcgal14acglcgalgluside heparan sulfate [extracellular]

5676. MAR08320
   IV3Neu5Ac,III4Fuc-Lc4Cer [cytosol] ⇌ IV3Neu5Ac,III4Fuc-Lc4Cer [Golgi apparatus]

5677. MAR08321
   IV3Neu5Ac,III4Fuc-Lc4Cer [cytosol] ⇌ IV3Neu5Ac,III4Fuc-Lc4Cer [extracellular]

5678. MAR08323
   lacto-N-fucopentaosyl-III-ceramide [cytosol] ⇌ lacto-N-fucopentaosyl-III-ceramide [Golgi apparatus]

5679. MAR08324
   lacto-N-fucopentaosyl-III-ceramide [cytosol] ⇌ lacto-N-fucopentaosyl-III-ceramide [extracellular]

5680. MAR08328
   3,8-LD1 [cytosol] ⇌ 3,8-LD1 [Golgi apparatus]

5681. MAR08329
   3,8-LD1 [cytosol] ⇌ 3,8-LD1 [extracellular]

5682. MAR08335
   III3Fuc-nLc6Cer [cytosol] ⇌ III3Fuc-nLc6Cer [Golgi apparatus]

5683. MAR08336
   III3Fuc-nLc6Cer [cytosol] ⇌ III3Fuc-nLc6Cer [extracellular]

5684. MAR08338
   VI3NeuAc-nLc6Cer [cytosol] ⇌ VI3NeuAc-nLc6Cer [Golgi apparatus]

5685. MAR08339
   VI3NeuAc-nLc6Cer [cytosol] ⇌ VI3NeuAc-nLc6Cer [extracellular]

5686. MAR08340
   L-arabinose [cytosol] ⇌ L-arabinose [extracellular]

5687. MAR08343
   L-arabitol [cytosol] → L-arabitol [extracellular]

5688. MAR08347
   L-gulono-1,4-lactone [cytosol] → L-gulono-1,4-lactone [endoplasmic reticulum]

5689. MAR08350
   D-glucurono-6,3-lactone [cytosol] ⇌ D-glucurono-6,3-lactone [endoplasmic reticulum]

5690. MAR08351
   L-gulonate [endoplasmic reticulum] → L-gulonate [cytosol]

5691. MAR08356
   acetaldehyde [cytosol] ⇌ acetaldehyde [mitochondria]

5692. MAR08358
   acetaldehyde [cytosol] ⇌ acetaldehyde [endoplasmic reticulum]

5693. MAR08359
   acetaldehyde [cytosol] ⇌ acetaldehyde [peroxisome]

5694. MAR08370
   N-acetylgalactosamine [lysosome] → N-acetylgalactosamine [cytosol]

5695. MAR08193
   N-acetylgalactosamine [cytosol] ⇌ N-acetylgalactosamine [Golgi apparatus]

5696. N-Acetylgalactosamine Export
   N-acetylgalactosamine [cytosol] → N-acetylgalactosamine [extracellular]

5697. MAR08374
   chitin-component [cytosol] ⇌ chitin-component [extracellular]

5698. MAR08382
   glucosaminyl-acylphosphatidylinositol [cytosol] → glucosaminyl-acylphosphatidylinositol [endoplasmic reticulum]

5699. MAR08408
   H2O2 [cytosol] ⇌ H2O2 [extracellular]

5700. MAR08412
   O2- [cytosol] ⇌ O2- [nucleus]

5701. MAR08414
   O2- [cytosol] ⇌ O2- [peroxisome]

5702. MAR08430
   creatine-phosphate [mitochondria] → creatine-phosphate [cytosol]

5703. Transport of Creatine Phosphate, Extracellular (Assumed Diffusion)
   creatine-phosphate [cytosol] ⇌ creatine-phosphate [extracellular]

5704. MAR08491
   dAMP [cytosol] ⇌ dAMP [lysosome]

5705. MAR08505
   lactaldehyde [cytosol] ⇌ lactaldehyde [mitochondria]

5706. MAR08510
   (R)-S-lactoylglutathione [cytosol] ⇌ (R)-S-lactoylglutathione [mitochondria]

5707. MAR08520
   1-alkyl-2-lysoglycerol-3-phosphocholine [cytosol] ⇌ 1-alkyl-2-lysoglycerol-3-phosphocholine [extracellular]

5708. MAR08536
   tyramine-O-sulfate [cytosol] → tyramine-O-sulfate [extracellular]

5709. MAR08562
   indole-3-acetaldehyde [cytosol] ⇌ indole-3-acetaldehyde [mitochondria]

5710. MAR08567
   maltodecaose [cytosol] ⇌ maltodecaose [extracellular]

5711. MAR08586
   maltose [cytosol] ⇌ maltose [extracellular]
   Genes: SLC2A3

5712. MAR08588
   maltose [cytosol] ⇌ maltose [lysosome]

5713. MAR08590
   maltotriose [cytosol] ⇌ maltotriose [lysosome]

5714. MAR08593
   androsterone [cytosol] ⇌ androsterone [extracellular]

5715. MAR08594
   androsterone [cytosol] ⇌ androsterone [endoplasmic reticulum]

5716. MAR08595
   limonene [cytosol] ⇌ limonene [extracellular]

5717. MAR08597
   (-)-trans-carveol [cytosol] ⇌ (-)-trans-carveol [extracellular]

5718. MAR08599
   perillyl alcohol [cytosol] ⇌ perillyl alcohol [extracellular]

5719. MAR08600
   (+)-alpha-pinene [cytosol] ⇌ (+)-alpha-pinene [extracellular]

5720. MAR08602
   alpha-pinene-oxide [cytosol] ⇌ alpha-pinene-oxide [extracellular]

5721. MAR08612
   aquacob(III)alamin [extracellular] → aquacob(III)alamin [cytosol]

5722. MAR08614
   cob(II)alamin [cytosol] → cob(II)alamin [mitochondria]
   Genes: MMAA

5723. MAR08627
   N-acetyl-L-aspartate [mitochondria] → N-acetyl-L-aspartate [cytosol]

5724. Transport of N-Acetyl-L-Aspartate
   3 Na+ [cytosol] + N-acetyl-L-aspartate [cytosol] → 3 Na+ [extracellular] + N-acetyl-L-aspartate [extracellular]

5725. Transport of N-Acetyl-L-Aspartate (reversible)
   3 Na+ [extracellular] + N-acetyl-L-aspartate [extracellular] → 3 Na+ [cytosol] + N-acetyl-L-aspartate [cytosol]

5726. MAR08636
   cytosine [cytosol] ⇌ cytosine [extracellular]
   Genes: SLC29A2

5727. MAR08638
   se-adenosylselenomethionine [cytosol] ⇌ se-adenosylselenomethionine [nucleus]

5728. MAR08642
   se-adenosyl-L-selenohomocysteine [cytosol] ⇌ se-adenosyl-L-selenohomocysteine [nucleus]

5729. MAR08655
   calcitroic acid [mitochondria] → calcitroic acid [cytosol]

5730. MAR08656
   calcitroic acid [cytosol] → calcitroic acid [extracellular]

5731. MAR08673
   CO2 [cytosol] ⇌ CO2 [Golgi apparatus]

5732. MAR08678
   cortisol [cytosol] ⇌ cortisol [extracellular]

5733. MAR08679
   corticosterone [cytosol] ⇌ corticosterone [extracellular]

5734. MAR08680
   corticosterone [cytosol] ⇌ corticosterone [mitochondria]

5735. MAR08681
   corticosterone [cytosol] ⇌ corticosterone [endoplasmic reticulum]

5736. MAR08686
   3-mercaptolactate-cysteine-disulfide [cytosol] → 3-mercaptolactate-cysteine-disulfide [extracellular]

5737. MAR08696
   beta-carotene [cytosol] ⇌ beta-carotene [extracellular]

5738. MAR08715
   retinoyl-glucuronide [endoplasmic reticulum] → retinoyl-glucuronide [cytosol]

5739. MAR08714
   retinoyl-glucuronide [cytosol] → retinoyl-glucuronide [extracellular]

5740. MAR08716
   13-cis-retinoate [cytosol] → 13-cis-retinoate [endoplasmic reticulum]

5741. MAR08719
   13-cis-retinoyl-glucuronide [endoplasmic reticulum] → 13-cis-retinoyl-glucuronide [cytosol]

5742. MAR08718
   13-cis-retinoyl-glucuronide [cytosol] → 13-cis-retinoyl-glucuronide [extracellular]

5743. MAR08723
   dopamine-3-O-sulfate [cytosol] → dopamine-3-O-sulfate [extracellular]

5744. MAR08731
   sarcosine [cytosol] ⇌ sarcosine [mitochondria]

5745. MAR08732
   3 Na+ [extracellular] + selenate [extracellular] → 3 Na+ [cytosol] + selenate [cytosol]
   Genes: SLC13A1

5746. MAR08753
   methanol [cytosol] ⇌ methanol [lysosome]

5747. MAR08756
   ethanol [cytosol] ⇌ ethanol [peroxisome]

5748. MAR08760
   D-tagatose [extracellular] → D-tagatose [cytosol]

5749. MAR08765
   galactose [lysosome] → galactose [cytosol]

5750. MAR04858
   galactose [cytosol] ⇌ galactose [extracellular]
   Genes: SLC2A3 or SLC2A1 or SLC2A8 or SLC2A2 or SLC2A10

5751. MAR08876
   galactose [extracellular] + Na+ [extracellular] → galactose [cytosol] + Na+ [cytosol]
   Genes: SLC5A9

5752. D-Galactose Transport via Proton Symport (reversible), EC 2.4.1.92
   galactose [cytosol] + 2 H+ [cytosol] → galactose [extracellular] + 2 H+ [extracellular]
   Genes: SLC5A1

5753. MAR08877
   galactose [extracellular] + 2 Na+ [extracellular] → galactose [cytosol] + 2 Na+ [cytosol]
   Genes: SLC5A1

5754. D-Galactose Transport via Proton Symport, EC 2.4.1.92
   galactose [extracellular] + 2 H+ [extracellular] → galactose [cytosol] + 2 H+ [cytosol]
   Genes: SLC5A1

5755. MAR08776
   hydroxypyruvate [cytosol] ⇌ hydroxypyruvate [mitochondria]

5756. MAR08785
   imidazole-4-acetaldehyde [cytosol] ⇌ imidazole-4-acetaldehyde [mitochondria]

5757. MAR08789
   nicotinamide D-ribonucleotide [cytosol] ⇌ nicotinamide D-ribonucleotide [nucleus]

5758. MAR08793
   PAP [Golgi apparatus] → PAP [cytosol]

5759. PAPitr
   PAP [endoplasmic reticulum] ⇌ PAP [cytosol]

5760. MAR08797
   phenylacetylglutamine [cytosol] ⇌ phenylacetylglutamine [extracellular]

5761. MAR08828
   PI pool [cytosol] ⇌ PI pool [nucleus]

5762. MAR08834
   Pi [Golgi apparatus] → Pi [cytosol]

5763. MAR08837
   phosphatidylinositol-4,5-bisphosphate [cytosol] ⇌ phosphatidylinositol-4,5-bisphosphate [nucleus]

5764. MAR08838
   1-phosphatidyl-1D-myo-inositol-4-phosphate [cytosol] ⇌ 1-phosphatidyl-1D-myo-inositol-4-phosphate [nucleus]

5765. MAR08839
   1D-myo-inositol-1,3,4,5,6-pentakisphosphate [cytosol] ⇌ 1D-myo-inositol-1,3,4,5,6-pentakisphosphate [nucleus]

5766. MAR08840
   1D-myo-inositol-1,3,4,6-tetrakisphosphate [cytosol] ⇌ 1D-myo-inositol-1,3,4,6-tetrakisphosphate [nucleus]

5767. MAR08841
   1D-myo-inositol-1,4-bisphosphate [cytosol] ⇌ 1D-myo-inositol-1,4-bisphosphate [nucleus]

5768. MAR08843
   myo-inositol-hexakisphosphate [cytosol] ⇌ myo-inositol-hexakisphosphate [nucleus]

5769. MAR08844
   1D-myo-inositol-bisdiphosphate-tetrakisphosphate [cytosol] ⇌ 1D-myo-inositol-bisdiphosphate-tetrakisphosphate [nucleus]

5770. MAR08845
   triphosphate [cytosol] ⇌ triphosphate [nucleus]

5771. MAR08846
   dehydroascorbic acid [cytosol] ⇌ dehydroascorbic acid [extracellular]
   Genes: SLC2A3 or SLC2A1 or SLC2A4

5772. MAR08848
   thiocyanate [mitochondria] → thiocyanate [cytosol]

5773. MAR06514
   thiocyanate [cytosol] ⇌ thiocyanate [extracellular]

5774. MAR08849
   3,5,3-triiodothyronine-4-sulfate [cytosol] → 3,5,3-triiodothyronine-4-sulfate [extracellular]

5775. MAR08850
   ATP [cytosol] + H2O [cytosol] + testosterone glucuronide [cytosol] → ADP [cytosol] + H+ [cytosol] + Pi [cytosol] + testosterone glucuronide [extracellular]
   Genes: ABCC1

5776. MAR08851
   testosterone glucuronide [cytosol] ⇌ testosterone glucuronide [endoplasmic reticulum]

5777. MAR08852
   testosterone [cytosol] ⇌ testosterone [extracellular]

5778. MAR08854
   thromboxane A2 [cytosol] ⇌ thromboxane A2 [extracellular]

5779. MAR08855
   thromboxane A2 [cytosol] ⇌ thromboxane A2 [endoplasmic reticulum]

5780. MAR08858
   UDP [cytosol] ⇌ UDP [lysosome]

5781. MAR08860
   urate [peroxisome] → urate [cytosol]

5782. MAR08863
   12-hydroxydodecanoic acid [cytosol] ⇌ 12-hydroxydodecanoic acid [extracellular]

5783. MAR08864
   14-hydroxytetradecanoic acid [cytosol] ⇌ 14-hydroxytetradecanoic acid [extracellular]

5784. MAR08866
   19-hydroxytestosterone [cytosol] ⇌ 19-hydroxytestosterone [extracellular]

5785. MAR08869
   aflatoxin B1-exo-8,9-epoxide [cytosol] ⇌ aflatoxin B1-exo-8,9-epoxide [extracellular]

5786. MAR08870
   estradiol-17beta [cytosol] ⇌ estradiol-17beta [extracellular]

5787. MAR08873
   IV3NeuAc,III3Fuc-nLc4Cer [cytosol] ⇌ IV3NeuAc,III3Fuc-nLc4Cer [extracellular]

5788. MAR08874
   IV3NeuAc,III3Fuc-nLc4Cer [cytosol] ⇌ IV3NeuAc,III3Fuc-nLc4Cer [Golgi apparatus]

5789. MAR08875
   6-deoxy-L-galactose [lysosome] → 6-deoxy-L-galactose [cytosol]

5790. MAR08878
   globoside [cytosol] ⇌ globoside [extracellular]

5791. MAR08880
   GD1beta [cytosol] ⇌ GD1beta [Golgi apparatus]

5792. MAR08881
   GD1beta [cytosol] ⇌ GD1beta [extracellular]

5793. MAR08882
   GD1c [cytosol] ⇌ GD1c [Golgi apparatus]

5794. MAR08883
   GD1c [cytosol] ⇌ GD1c [extracellular]

5795. MAR08885
   glucose [lysosome] → glucose [cytosol]

5796. Transport of D-Glucose  via Proton Symport (reversible), EC 3.2.1.50
   glucose [cytosol] + 2 H+ [cytosol] → glucose [extracellular] + 2 H+ [extracellular]
   Genes: SLC5A1

5797. Transport of D-Glucose  via Proton Symport, EC 3.2.1.50
   glucose [extracellular] + 2 H+ [extracellular] → glucose [cytosol] + 2 H+ [cytosol]
   Genes: SLC5A1

5798. MAR05027
   glucose [cytosol] ⇌ glucose [endoplasmic reticulum]
   Genes: SLC2A1

5799. Glucose Transport via Membrane Vesicle, EC 3.2.1.31
   glucose [endoplasmic reticulum] → glucose [extracellular]

5800. MAR05029
   glucose [cytosol] ⇌ glucose [extracellular]
   Genes: SLC2A3 or SLC2A9 or SLC2A1 or SLC2A11 or SLC2A8 or SLC2A5 or SLC2A12 or SLC2A6 or SLC2A2 or SLC2A14 or SLC2A4 or SLC2A7 or SLC2A10

5801. MAR05450_EXP_1
   glucose [extracellular] + Na+ [extracellular] → glucose [cytosol] + Na+ [cytosol]
   Genes: SLC5A9

5802. MAR07675
   glucose [cytosol] ⇌ glucose [Golgi apparatus]
   Genes: SLC2A1

5803. MAR05450_EXP_2
   glucose [extracellular] + Na+ [extracellular] → glucose [cytosol] + Na+ [cytosol]
   Genes: SLC5A2

5804. MAR05450_EXP_3
   glucose [extracellular] + Na+ [extracellular] → glucose [cytosol] + Na+ [cytosol]
   Genes: SLC5A12

5805. MAR05450_EXP_4
   glucose [extracellular] + Na+ [extracellular] → glucose [cytosol] + Na+ [cytosol]
   Genes: SLC5A10

5806. MAR05450_EXP_5
   glucose [extracellular] + Na+ [extracellular] → glucose [cytosol] + Na+ [cytosol]
   Genes: SLC5A11

5807. MAR08884
   glucose [extracellular] + 2 Na+ [extracellular] → glucose [cytosol] + 2 Na+ [cytosol]
   Genes: SLC5A1

5808. MAR08892_EXP_1, EC 3.6.3.10
   ATP [cytosol] + H2O [cytosol] + K+ [extracellular] → ADP [cytosol] + H+ [cytosol] + K+ [cytosol] + Pi [cytosol]
   Genes: ATP4A and ATP4B

5809. MAR08892_EXP_2, EC 3.6.3.10
   ATP [cytosol] + H2O [cytosol] + K+ [extracellular] → ADP [cytosol] + H+ [cytosol] + K+ [cytosol] + Pi [cytosol]
   Genes: ATP12A and ATP4B

5810. MAR08893
   glycerate [cytosol] → glycerate [extracellular]

5811. MAR08895
   GP1calpha [cytosol] ⇌ GP1calpha [Golgi apparatus]

5812. MAR08896
   GP1calpha [cytosol] ⇌ GP1calpha [extracellular]

5813. MAR08897
   GP1c [cytosol] ⇌ GP1c [Golgi apparatus]

5814. MAR08898
   GP1c [cytosol] ⇌ GP1c [extracellular]

5815. MAR08899
   GQ1balpha [cytosol] ⇌ GQ1balpha [extracellular]

5816. MAR08900
   GQ1balpha [cytosol] ⇌ GQ1balpha [Golgi apparatus]

5817. MAR08901
   GQ1b [cytosol] ⇌ GQ1b [extracellular]

5818. MAR08902
   GQ1b [cytosol] ⇌ GQ1b [Golgi apparatus]

5819. MAR08903
   GT1a [cytosol] ⇌ GT1a [extracellular]

5820. MAR08904
   GT1a [cytosol] ⇌ GT1a [Golgi apparatus]

5821. MAR08905
   4-hydroxy-17beta-estradiol [cytosol] ⇌ 4-hydroxy-17beta-estradiol [extracellular]

5822. MAR08906
   4-hydroxy-17beta-estradiol [cytosol] ⇌ 4-hydroxy-17beta-estradiol [endoplasmic reticulum]

5823. MAR08907
   4-hydroxyphenylacetate [cytosol] ⇌ 4-hydroxyphenylacetate [extracellular]

5824. MAR08913
   lactose [Golgi apparatus] → lactose [cytosol]

5825. MAR08763
   lactose [cytosol] ⇌ lactose [lysosome]

5826. MAR08919
   mannose [endoplasmic reticulum] → mannose [cytosol]

5827. MAR08920
   mannose [Golgi apparatus] → mannose [cytosol]

5828. MAR08921
   methanol [cytosol] ⇌ methanol [endoplasmic reticulum]

5829. MAR08925_EXP_1
   Na+ [extracellular] + NH3 [cytosol] → Na+ [cytosol] + NH3 [extracellular]
   Genes: SLC9A3

5830. MAR08925_EXP_2
   Na+ [extracellular] + NH3 [cytosol] → Na+ [cytosol] + NH3 [extracellular]
   Genes: SLC9A1

5831. MAR08925_EXP_3
   Na+ [extracellular] + NH3 [cytosol] → Na+ [cytosol] + NH3 [extracellular]
   Genes: SLC9A2

5832. MAR08926
   NH3 [cytosol] ⇌ NH3 [peroxisome]

5833. MAR08927
   (1R,2S)-naphthalene 1,2-oxide [cytosol] ⇌ (1R,2S)-naphthalene 1,2-oxide [extracellular]

5834. MAR08931
   progesterone [cytosol] ⇌ progesterone [extracellular]

5835. K Transport
   H+ [cytosol] + K+ [extracellular] → H+ [extracellular] + K+ [cytosol]

5836. K Transport (reversible)
   H+ [extracellular] + K+ [cytosol] → H+ [cytosol] + K+ [extracellular]

5837. Transport of NAD into Mitochondria
   NAD+ [cytosol] ⇌ NAD+ [mitochondria]

5838. Diphopshate Transporter, Mitochondrial
   PPi [cytosol] ⇌ PPi [mitochondria]

5839. Transport of Ubiquinol into Lymph
   ubiquinol [cytosol] ⇌ ubiquinol [extracellular]

5840. Secretion of Sulfocysteine into Extracellular Space
   S-Sulfo-L-Cysteine [cytosol] ⇌ S-Sulfo-L-Cysteine [extracellular]

5841. Transport of Ubiquinol into Cytosol
   ubiquinol [mitochondria] ⇌ ubiquinol [cytosol]

5842. Transport of Ubiquinone into Mitochondria
   ubiquinone [cytosol] ⇌ ubiquinone [mitochondria]

5843. Transport of 3- (4-Hydroxyphenyl)Pyruvate
   4-hydroxyphenylpyruvate [extracellular] ⇌ 4-hydroxyphenylpyruvate [cytosol]

5844. MAR06781
   4-hydroxyphenylpyruvate [cytosol] + H+ [cytosol] → 4-hydroxyphenylpyruvate [mitochondria] + H+ [mitochondria]

5845. (reversible)
   4-hydroxyphenylpyruvate [mitochondria] + H+ [mitochondria] → 4-hydroxyphenylpyruvate [cytosol] + H+ [cytosol]

5846. Transport of 3-Methyl-2-Oxobutanoate
   3-methyl-2-oxobutyrate [extracellular] ⇌ 3-methyl-2-oxobutyrate [cytosol]

5847. 3-Methyl-2-Oxobutanoate Mitochondrial Transport via Proton Symport
   3-methyl-2-oxobutyrate [cytosol] + H+ [cytosol] → 3-methyl-2-oxobutyrate [mitochondria] + H+ [mitochondria]

5848. MAR03746
   3-methyl-2-oxobutyrate [cytosol] ⇌ 3-methyl-2-oxobutyrate [mitochondria]

5849. Transport of 3-Methyl-2-Oxopentanoate
   2-oxo-3-methylvalerate [extracellular] ⇌ 2-oxo-3-methylvalerate [cytosol]

5850. MAR08093
   2-oxo-3-methylvalerate [cytosol] + H+ [cytosol] → 2-oxo-3-methylvalerate [mitochondria] + H+ [mitochondria]

5851. Transport of 4-Methyl-2-Oxopentanoate
   4-methyl-2-oxopentanoate [extracellular] ⇌ 4-methyl-2-oxopentanoate [cytosol]

5852. MAR08099
   4-methyl-2-oxopentanoate [cytosol] + H+ [cytosol] → 4-methyl-2-oxopentanoate [mitochondria] + H+ [mitochondria]

5853. Transport of 5-S-Methyl-5-Thioadenosine
   5-methylthioadenosine [extracellular] ⇌ 5-methylthioadenosine [cytosol]

5854. Transport of S-Adenosyl-L-Homocysteine
   SAH [extracellular] ⇌ SAH [cytosol]

5855. Transport of 5-Amino-1- (5-Phospho-D-Ribosyl)Imidazole-4-Carboxamide, EC 1.1.1.44
   AICAR [extracellular] ⇌ AICAR [cytosol]

5856. Transport of Anthranilate
   anthranilate [extracellular] ⇌ anthranilate [cytosol]

5857. Transport of N-Carbamoyl-L-Aspartate
   N-carbamoyl-L-aspartate [extracellular] ⇌ N-carbamoyl-L-aspartate [cytosol]

5858. MAR09015
   SAM [cytosol] → SAM [mitochondria]
   Genes: SLC25A26

5859. MAR09016
   NADPH [cytosol] → NADPH [lysosome]

5860. MAR09017
   NADPH [cytosol] → NADPH [nucleus]

5861. MAR09018
   ADP [cytosol] → ADP [lysosome]

5862. MAR09020
   FAD [cytosol] → FAD [mitochondria]
   Genes: SLC25A32

5863. MAR09173
   XTP [cytosol] ⇌ XTP [extracellular]

5864. MAR09174
   itaconate [cytosol] ⇌ itaconate [mitochondria]

5865. MAR09175
   itaconate [cytosol] ⇌ itaconate [extracellular]

5866. MAR09176
   estriol [cytosol] ⇌ estriol [extracellular]

5867. MAR09181
   D-arginine [cytosol] ⇌ D-arginine [peroxisome]

5868. MAR09182
   D-arginine [cytosol] ⇌ D-arginine [extracellular]

5869. MAR09183
   ADP-glucose [cytosol] ⇌ ADP-glucose [extracellular]

5870. MAR09184
   ADP-mannose [cytosol] ⇌ ADP-mannose [extracellular]

5871. MAR09185
   D-ribulose [cytosol] ⇌ D-ribulose [extracellular]

5872. MAR09187
   glucose-1,6-bisphosphate [cytosol] ⇌ glucose-1,6-bisphosphate [extracellular]

5873. MAR09188
   hyodeoxycholate [cytosol] ⇌ hyodeoxycholate [extracellular]

5874. MAR09189
   glycodeoxycholate [cytosol] ⇌ glycodeoxycholate [extracellular]

5875. MAR09193
   agmatine [cytosol] ⇌ agmatine [extracellular]
   Genes: SLC22A2

5876. MAR09194
   agmatine [cytosol] ⇌ agmatine [mitochondria]

5877. MAR09196
   Fe3+ [extracellular] → Fe3+ [cytosol]
   Genes: HEPH or SLC40A1

5878. MAR09585
   H+ [cytosol] + quinidine [extracellular] → H+ [extracellular] + quinidine [cytosol]
   Genes: SLC67A1

5879. MAR09586
   Mg2+ [extracellular] → Mg2+ [cytosol]
   Genes: SLC41A1 or SLC41A2

5880. MAR09587
   Cu2+ [extracellular] → Cu2+ [cytosol]
   Genes: SLC31A1

5881. MAR09607
   2 Na+ [extracellular] + pantothenate [extracellular] → 2 Na+ [cytosol] + pantothenate [cytosol]
   Genes: SLC5A6

5882. MAR09608
   lipoic acid [extracellular] + 2 Na+ [extracellular] → lipoic acid [cytosol] + 2 Na+ [cytosol]
   Genes: SLC5A6

5883. MAR09610
   Na+ [extracellular] + succinate [extracellular] → Na+ [cytosol] + succinate [cytosol]
   Genes: SLC13A2

5884. MAR09625
   1,2-diacylglycerol-LD-PE pool [endoplasmic reticulum] → 1,2-diacylglycerol-LD-PE pool [cytosol]

5885. MAR09627
   LacCer pool [endoplasmic reticulum] ⇌ LacCer pool [cytosol]

5886. MAR08145
   LacCer pool [cytosol] ⇌ LacCer pool [Golgi apparatus]

5887. MAR08202
   LacCer pool [cytosol] ⇌ LacCer pool [lysosome]

5888. MAR09640
   LacCer pool [cytosol] ⇌ LacCer pool [extracellular]

5889. MAR09628
   GSSG [endoplasmic reticulum] ⇌ GSSG [cytosol]

5890. Oxidized Glutathione Irreversible Active Transport (Rbc)
   ATP [cytosol] + GSSG [cytosol] + H2O [cytosol] → ADP [cytosol] + GSSG [extracellular] + H+ [cytosol] + Pi [cytosol]

5891. MAR09629
   gpi_sig [endoplasmic reticulum] ⇌ gpi_sig [cytosol]

5892. MAR09635
   gpi_sig [cytosol] ⇌ gpi_sig [extracellular]

5893. MAR09630
   m3gacpail_prot heparan sulfate [endoplasmic reticulum] ⇌ m3gacpail_prot heparan sulfate [cytosol]

5894. MAR09658
   m3gacpail_prot heparan sulfate [cytosol] ⇌ m3gacpail_prot heparan sulfate [extracellular]

5895. MAR09631
   mem2emgacpail_prot heparan sulfate [endoplasmic reticulum] ⇌ mem2emgacpail_prot heparan sulfate [cytosol]

5896. MAR09663
   mem2emgacpail_prot heparan sulfate [cytosol] ⇌ mem2emgacpail_prot heparan sulfate [extracellular]

5897. MAR09632
   dem2emgacpail_prot heparan sulfate [endoplasmic reticulum] ⇌ dem2emgacpail_prot heparan sulfate [cytosol]

5898. MAR09654
   dem2emgacpail_prot heparan sulfate [cytosol] ⇌ dem2emgacpail_prot heparan sulfate [extracellular]

5899. MAR09633
   dgpi_prot heparan sulfate [endoplasmic reticulum] ⇌ dgpi_prot heparan sulfate [cytosol]

5900. MAR09653
   dgpi_prot heparan sulfate [cytosol] ⇌ dgpi_prot heparan sulfate [extracellular]

5901. MAR09634
   ethanolamine-phosphate [endoplasmic reticulum] ⇌ ethanolamine-phosphate [cytosol]

5902. Transport of Ethanolamine Phosphate
   ethanolamine-phosphate [extracellular] ⇌ ethanolamine-phosphate [cytosol]

5903. MAR09637
   5-deoxyadenosine [cytosol] ⇌ 5-deoxyadenosine [extracellular]

5904. MAR09638
   4-aminobutanal [cytosol] ⇌ 4-aminobutanal [extracellular]

5905. MAR09639
   alloxan [cytosol] ⇌ alloxan [extracellular]

5906. MAR09641
   sphingosine [cytosol] ⇌ sphingosine [extracellular]

5907. MAR09642
   ADP-ribose-2-phosphate [cytosol] ⇌ ADP-ribose-2-phosphate [extracellular]

5908. MAR09643
   G00040 [cytosol] ⇌ G00040 [extracellular]

5909. MAR09644
   G00079 [cytosol] ⇌ G00079 [extracellular]

5910. MAR09645
   G00082 [cytosol] ⇌ G00082 [extracellular]

5911. MAR09647
   V3(NeuAc)2-Gb5Cer [cytosol] ⇌ V3(NeuAc)2-Gb5Cer [extracellular]

5912. MAR09651
   G00086 [cytosol] ⇌ G00086 [extracellular]

5913. MAR09656
   4-hydroxyretinoic acid [cytosol] ⇌ 4-hydroxyretinoic acid [extracellular]

5914. MAR09657
   3-deoxy-D-glycero-D-galacto-2-nonulosonic acid [cytosol] ⇌ 3-deoxy-D-glycero-D-galacto-2-nonulosonic acid [extracellular]

5915. MAR09659
   eumelanin [cytosol] ⇌ eumelanin [extracellular]

5916. MAR09664
   1,2-diacylglycerol-LD-TAG pool [Golgi apparatus] → 1,2-diacylglycerol-LD-TAG pool [cytosol]

5917. MAR09665
   AMP [Golgi apparatus] ⇌ AMP [cytosol]

5918. MAR09666
   phosphatidate-LD-PC pool [Golgi apparatus] → phosphatidate-LD-PC pool [cytosol]

5919. phosphatidate-LD-PC pool transport(Cytosol to Mitochondria)
   phosphatidate-LD-PC pool [cytosol] ⇌ phosphatidate-LD-PC pool [mitochondria]

5920. MAR09667
   n5m2masn [Golgi apparatus] ⇌ n5m2masn [cytosol]

5921. MAR09648
   n5m2masn [cytosol] ⇌ n5m2masn [extracellular]

5922. MAR09668
   glcnac-alpha-1,4-core 2 [Golgi apparatus] ⇌ glcnac-alpha-1,4-core 2 [cytosol]

5923. MAR09655
   glcnac-alpha-1,4-core 2 [cytosol] ⇌ glcnac-alpha-1,4-core 2 [extracellular]

5924. MAR09669
   core 5 [Golgi apparatus] ⇌ core 5 [cytosol]

5925. MAR09660
   core 5 [cytosol] ⇌ core 5 [extracellular]

5926. MAR09670
   core 7 [Golgi apparatus] ⇌ core 7 [cytosol]

5927. MAR09661
   core 7 [cytosol] ⇌ core 7 [extracellular]

5928. MAR09671
   core 8 [Golgi apparatus] ⇌ core 8 [cytosol]

5929. MAR09662
   core 8 [cytosol] ⇌ core 8 [extracellular]

5930. MAR09672
   fatty acid pool [lysosome] → fatty acid pool [cytosol]

5931. MAR08720
   fatty acid pool [cytosol] → fatty acid pool [extracellular]

5932. fatty acid pool transport (Cytosol to Peroxisome)
   fatty acid pool [cytosol] ⇌ fatty acid pool [peroxisome]

5933. MAR09673
   tetrahydrobiopterin [nucleus] ⇌ tetrahydrobiopterin [cytosol]

5934. Transport of 5,6,7,8-Tetrahydrobiopterin
   tetrahydrobiopterin [cytosol] ⇌ tetrahydrobiopterin [extracellular]

5935. MAR09674
   1,2-diacylglycerol-LD-TAG pool [nucleus] → 1,2-diacylglycerol-LD-TAG pool [cytosol]

5936. MAR09675
   glycolate [mitochondria] ⇌ glycolate [cytosol]

5937. MAR07705
   glycolate [cytosol] → glycolate [peroxisome]

5938. Diffusion of Glycolate
   glycolate [cytosol] ⇌ glycolate [extracellular]

5939. MAR09676
   indoleacetate [mitochondria] ⇌ indoleacetate [cytosol]

5940. Transport of Indole-3-Acetate
   indoleacetate [cytosol] ⇌ indoleacetate [extracellular]

5941. MAR09677
   L-1-pyrroline-3-hydroxy-5-carboxylate [mitochondria] ⇌ L-1-pyrroline-3-hydroxy-5-carboxylate [cytosol]

5942. MAR09680
   OAA [peroxisome] ⇌ OAA [cytosol]

5943. Transport of Oxaloacetate, Proton Symport
   H+ [cytosol] + OAA [cytosol] → H+ [extracellular] + OAA [extracellular]

5944. Transport of Oxaloacetate, Proton Symport (reversible)
   H+ [extracellular] + OAA [extracellular] → H+ [cytosol] + OAA [cytosol]

5945. MAR09716
   deoxycholoyl-CoA [endoplasmic reticulum] ⇌ deoxycholoyl-CoA [cytosol]

5946. MAR01836
   deoxycholoyl-CoA [cytosol] ⇌ deoxycholoyl-CoA [peroxisome]

5947. Transport of 3-Hydroxyanthranilate
   3-hydroxyanthranilate [extracellular] ⇌ 3-hydroxyanthranilate [cytosol]

5948. MAR09724
   phosphatidate-LD-PC pool [endoplasmic reticulum] → phosphatidate-LD-PC pool [cytosol]

5949. MAR09725
   NADP+ [cytosol] + NADPH [nucleus] → NADP+ [nucleus] + NADPH [cytosol]

5950. (reversible)
   NADP+ [nucleus] + NADPH [cytosol] → NADP+ [cytosol] + NADPH [nucleus]

5951. MAR09728
   glycogen [cytosol] ⇌ glycogen [extracellular]

5952. MAR09732
   glycophosphatidylinositol-(GPI)-anchored-protein-precursor [endoplasmic reticulum] ⇌ glycophosphatidylinositol-(GPI)-anchored-protein-precursor [cytosol]

5953. MAR09731
   glycophosphatidylinositol-(GPI)-anchored-protein-precursor [cytosol] ⇌ glycophosphatidylinositol-(GPI)-anchored-protein-precursor [extracellular]

5954. MAR09738
   (10Z)-heptadecenoic acid [lysosome] → (10Z)-heptadecenoic acid [cytosol]

5955. MAR00243
   (10Z)-heptadecenoic acid [cytosol] + ATP [cytosol] + H2O [cytosol] → (10Z)-heptadecenoic acid [extracellular] + ADP [cytosol] + H+ [cytosol] + Pi [cytosol]
   Genes: ABCA1

5956. MAR00240
   (10Z)-heptadecenoic acid [extracellular] → (10Z)-heptadecenoic acid [cytosol]
   Genes: SLC27A6 or FABP3 or SLC27A1 or CD36 or SLC27A3 or FABP2 or FABP1 or FABP7 or FABP5 or SLC27A4 or FABP6 or FABP4 or FABP12 or FABP9

5957. MAR09739
   (11Z,14Z)-eicosadienoic acid [lysosome] → (11Z,14Z)-eicosadienoic acid [cytosol]

5958. MAR00431
   (11Z,14Z)-eicosadienoic acid [cytosol] + ATP [cytosol] + H2O [cytosol] → (11Z,14Z)-eicosadienoic acid [extracellular] + ADP [cytosol] + H+ [cytosol] + Pi [cytosol]
   Genes: ABCA1

5959. MAR00428
   (11Z,14Z)-eicosadienoic acid [extracellular] → (11Z,14Z)-eicosadienoic acid [cytosol]
   Genes: SLC27A6 or FABP3 or SLC27A1 or CD36 or SLC27A3 or FABP2 or FABP1 or FABP7 or FABP5 or SLC27A4 or FABP6 or FABP4 or FABP12 or FABP9

5960. MAR09740
   (11Z,14Z,17Z)-eicosatrienoic acid [lysosome] → (11Z,14Z,17Z)-eicosatrienoic acid [cytosol]

5961. MAR00383
   (11Z,14Z,17Z)-eicosatrienoic acid [cytosol] + ATP [cytosol] + H2O [cytosol] → (11Z,14Z,17Z)-eicosatrienoic acid [extracellular] + ADP [cytosol] + H+ [cytosol] + Pi [cytosol]
   Genes: ABCA1

5962. MAR00380
   (11Z,14Z,17Z)-eicosatrienoic acid [extracellular] → (11Z,14Z,17Z)-eicosatrienoic acid [cytosol]
   Genes: SLC27A6 or FABP3 or SLC27A1 or CD36 or SLC27A3 or FABP2 or FABP1 or FABP7 or FABP5 or SLC27A4 or FABP6 or FABP4 or FABP12 or FABP9

5963. MAR09741
   (13Z)-eicosenoic acid [lysosome] → (13Z)-eicosenoic acid [cytosol]

5964. MAR00291
   (13Z)-eicosenoic acid [cytosol] + ATP [cytosol] + H2O [cytosol] → (13Z)-eicosenoic acid [extracellular] + ADP [cytosol] + H+ [cytosol] + Pi [cytosol]
   Genes: ABCA1

5965. MAR00288
   (13Z)-eicosenoic acid [extracellular] → (13Z)-eicosenoic acid [cytosol]
   Genes: SLC27A6 or FABP3 or SLC27A1 or CD36 or SLC27A3 or FABP2 or FABP1 or FABP7 or FABP5 or SLC27A4 or FABP6 or FABP4 or FABP12 or FABP9

5966. MAR09742
   (13Z)-octadecenoic acid [lysosome] → (13Z)-octadecenoic acid [cytosol]

5967. MAR00257
   (13Z)-octadecenoic acid [cytosol] + ATP [cytosol] + H2O [cytosol] → (13Z)-octadecenoic acid [extracellular] + ADP [cytosol] + H+ [cytosol] + Pi [cytosol]
   Genes: ABCA1

5968. MAR00254
   (13Z)-octadecenoic acid [extracellular] → (13Z)-octadecenoic acid [cytosol]
   Genes: SLC27A6 or FABP3 or SLC27A1 or CD36 or SLC27A3 or FABP2 or FABP1 or FABP7 or FABP5 or SLC27A4 or FABP6 or FABP4 or FABP12 or FABP9

5969. MAR09743
   (13Z,16Z)-docosadienoic acid [lysosome] → (13Z,16Z)-docosadienoic acid [cytosol]

5970. MAR00435
   (13Z,16Z)-docosadienoic acid [cytosol] + ATP [cytosol] + H2O [cytosol] → (13Z,16Z)-docosadienoic acid [extracellular] + ADP [cytosol] + H+ [cytosol] + Pi [cytosol]
   Genes: ABCA1

5971. MAR00432
   (13Z,16Z)-docosadienoic acid [extracellular] → (13Z,16Z)-docosadienoic acid [cytosol]
   Genes: SLC27A6 or FABP3 or SLC27A1 or CD36 or SLC27A3 or FABP2 or FABP1 or FABP7 or FABP5 or SLC27A4 or FABP6 or FABP4 or FABP12 or FABP9

5972. MAR09744
   (4Z,7Z,10Z,13Z,16Z)-DPA [lysosome] → (4Z,7Z,10Z,13Z,16Z)-DPA [cytosol]

5973. MAR00427
   (4Z,7Z,10Z,13Z,16Z)-DPA [cytosol] + ATP [cytosol] + H2O [cytosol] → (4Z,7Z,10Z,13Z,16Z)-DPA [extracellular] + ADP [cytosol] + H+ [cytosol] + Pi [cytosol]
   Genes: ABCA1

5974. MAR00424
   (4Z,7Z,10Z,13Z,16Z)-DPA [extracellular] → (4Z,7Z,10Z,13Z,16Z)-DPA [cytosol]
   Genes: SLC27A6 or FABP3 or SLC27A1 or CD36 or SLC27A3 or FABP2 or FABP1 or FABP7 or FABP5 or SLC27A4 or FABP6 or FABP4 or FABP12 or FABP9

5975. MAR09745
   (6Z,9Z)-octadecadienoic acid [lysosome] → (6Z,9Z)-octadecadienoic acid [cytosol]

5976. MAR00277
   (6Z,9Z)-octadecadienoic acid [cytosol] + ATP [cytosol] + H2O [cytosol] → (6Z,9Z)-octadecadienoic acid [extracellular] + ADP [cytosol] + H+ [cytosol] + Pi [cytosol]
   Genes: ABCA1

5977. MAR00274
   (6Z,9Z)-octadecadienoic acid [extracellular] → (6Z,9Z)-octadecadienoic acid [cytosol]
   Genes: SLC27A6 or FABP3 or SLC27A1 or CD36 or SLC27A3 or FABP2 or FABP1 or FABP7 or FABP5 or SLC27A4 or FABP6 or FABP4 or FABP12 or FABP9

5978. MAR09746
   (6Z,9Z,12Z,15Z,18Z)-TPA [lysosome] → (6Z,9Z,12Z,15Z,18Z)-TPA [cytosol]

5979. MAR00423
   (6Z,9Z,12Z,15Z,18Z)-TPA [cytosol] + ATP [cytosol] + H2O [cytosol] → (6Z,9Z,12Z,15Z,18Z)-TPA [extracellular] + ADP [cytosol] + H+ [cytosol] + Pi [cytosol]
   Genes: ABCA1

5980. MAR00420
   (6Z,9Z,12Z,15Z,18Z)-TPA [extracellular] → (6Z,9Z,12Z,15Z,18Z)-TPA [cytosol]
   Genes: SLC27A6 or FABP3 or SLC27A1 or CD36 or SLC27A3 or FABP2 or FABP1 or FABP7 or FABP5 or SLC27A4 or FABP6 or FABP4 or FABP12 or FABP9

5981. MAR09747
   (6Z,9Z,12Z,15Z,18Z,21Z)-THA [lysosome] → (6Z,9Z,12Z,15Z,18Z,21Z)-THA [cytosol]

5982. MAR00375
   (6Z,9Z,12Z,15Z,18Z,21Z)-THA [cytosol] + ATP [cytosol] + H2O [cytosol] → (6Z,9Z,12Z,15Z,18Z,21Z)-THA [extracellular] + ADP [cytosol] + H+ [cytosol] + Pi [cytosol]
   Genes: ABCA1

5983. MAR00372
   (6Z,9Z,12Z,15Z,18Z,21Z)-THA [extracellular] → (6Z,9Z,12Z,15Z,18Z,21Z)-THA [cytosol]
   Genes: SLC27A6 or FABP3 or SLC27A1 or CD36 or SLC27A3 or FABP2 or FABP1 or FABP7 or FABP5 or SLC27A4 or FABP6 or FABP4 or FABP12 or FABP9

5984. MAR09748
   (7Z)-octadecenoic acid [lysosome] → (7Z)-octadecenoic acid [cytosol]

5985. MAR00273
   (7Z)-octadecenoic acid [cytosol] + ATP [cytosol] + H2O [cytosol] → (7Z)-octadecenoic acid [extracellular] + ADP [cytosol] + H+ [cytosol] + Pi [cytosol]
   Genes: ABCA1

5986. MAR00270
   (7Z)-octadecenoic acid [extracellular] → (7Z)-octadecenoic acid [cytosol]
   Genes: SLC27A6 or FABP3 or SLC27A1 or CD36 or SLC27A3 or FABP2 or FABP1 or FABP7 or FABP5 or SLC27A4 or FABP6 or FABP4 or FABP12 or FABP9

5987. MAR09749
   (7Z)-tetradecenoic acid [lysosome] → (7Z)-tetradecenoic acid [cytosol]

5988. MAR00207
   (7Z)-tetradecenoic acid [cytosol] + ATP [cytosol] + H2O [cytosol] → (7Z)-tetradecenoic acid [extracellular] + ADP [cytosol] + H+ [cytosol] + Pi [cytosol]
   Genes: ABCA1

5989. MAR00203
   (7Z)-tetradecenoic acid [extracellular] → (7Z)-tetradecenoic acid [cytosol]
   Genes: SLC27A6 or FABP3 or SLC27A1 or CD36 or SLC27A3 or FABP2 or FABP1 or FABP7 or FABP5 or SLC27A4 or FABP6 or FABP4 or FABP12 or FABP9

5990. MAR09750
   (9E)-tetradecenoic acid [lysosome] → (9E)-tetradecenoic acid [cytosol]

5991. MAR00202
   (9E)-tetradecenoic acid [cytosol] + ATP [cytosol] + H2O [cytosol] → (9E)-tetradecenoic acid [extracellular] + ADP [cytosol] + H+ [cytosol] + Pi [cytosol]
   Genes: ABCA1

5992. MAR00199
   (9E)-tetradecenoic acid [extracellular] → (9E)-tetradecenoic acid [cytosol]
   Genes: SLC27A6 or FABP3 or SLC27A1 or CD36 or SLC27A3 or FABP2 or FABP1 or FABP7 or FABP5 or SLC27A4 or FABP6 or FABP4 or FABP12 or FABP9

5993. MAR09751
   (9Z,12Z,15Z,18Z)-TTA [lysosome] → (9Z,12Z,15Z,18Z)-TTA [cytosol]

5994. MAR00419
   (9Z,12Z,15Z,18Z)-TTA [cytosol] + ATP [cytosol] + H2O [cytosol] → (9Z,12Z,15Z,18Z)-TTA [extracellular] + ADP [cytosol] + H+ [cytosol] + Pi [cytosol]
   Genes: ABCA1

5995. MAR00416
   (9Z,12Z,15Z,18Z)-TTA [extracellular] → (9Z,12Z,15Z,18Z)-TTA [cytosol]
   Genes: SLC27A6 or FABP3 or SLC27A1 or CD36 or SLC27A3 or FABP2 or FABP1 or FABP7 or FABP5 or SLC27A4 or FABP6 or FABP4 or FABP12 or FABP9

5996. MAR09752
   (9Z,12Z,15Z,18Z,21Z)-TPA [lysosome] → (9Z,12Z,15Z,18Z,21Z)-TPA [cytosol]

5997. MAR00371
   (9Z,12Z,15Z,18Z,21Z)-TPA [cytosol] + ATP [cytosol] + H2O [cytosol] → (9Z,12Z,15Z,18Z,21Z)-TPA [extracellular] + ADP [cytosol] + H+ [cytosol] + Pi [cytosol]
   Genes: ABCA1

5998. MAR00368
   (9Z,12Z,15Z,18Z,21Z)-TPA [extracellular] → (9Z,12Z,15Z,18Z,21Z)-TPA [cytosol]
   Genes: SLC27A6 or FABP3 or SLC27A1 or CD36 or SLC27A3 or FABP2 or FABP1 or FABP7 or FABP5 or SLC27A4 or FABP6 or FABP4 or FABP12 or FABP9

5999. MAR09753
   10,13,16,19-docosatetraenoic acid [lysosome] → 10,13,16,19-docosatetraenoic acid [cytosol]

6000. MAR00391
   10,13,16,19-docosatetraenoic acid [cytosol] + ATP [cytosol] + H2O [cytosol] → 10,13,16,19-docosatetraenoic acid [extracellular] + ADP [cytosol] + H+ [cytosol] + Pi [cytosol]
   Genes: ABCA1

6001. MAR00388
   10,13,16,19-docosatetraenoic acid [extracellular] → 10,13,16,19-docosatetraenoic acid [cytosol]
   Genes: SLC27A6 or FABP3 or SLC27A1 or CD36 or SLC27A3 or FABP2 or FABP1 or FABP7 or FABP5 or SLC27A4 or FABP6 or FABP4 or FABP12 or FABP9

6002. MAR09754
   10,13,16-docosatriynoic acid [lysosome] → 10,13,16-docosatriynoic acid [cytosol]

6003. MAR00439
   10,13,16-docosatriynoic acid [cytosol] + ATP [cytosol] + H2O [cytosol] → 10,13,16-docosatriynoic acid [extracellular] + ADP [cytosol] + H+ [cytosol] + Pi [cytosol]
   Genes: ABCA1

6004. MAR00436
   10,13,16-docosatriynoic acid [extracellular] → 10,13,16-docosatriynoic acid [cytosol]
   Genes: SLC27A6 or FABP3 or SLC27A1 or CD36 or SLC27A3 or FABP2 or FABP1 or FABP7 or FABP5 or SLC27A4 or FABP6 or FABP4 or FABP12 or FABP9

6005. MAR09755
   12,15,18,21-tetracosatetraenoic acid [lysosome] → 12,15,18,21-tetracosatetraenoic acid [cytosol]

6006. MAR00395
   12,15,18,21-tetracosatetraenoic acid [cytosol] + ATP [cytosol] + H2O [cytosol] → 12,15,18,21-tetracosatetraenoic acid [extracellular] + ADP [cytosol] + H+ [cytosol] + Pi [cytosol]
   Genes: ABCA1

6007. MAR00392
   12,15,18,21-tetracosatetraenoic acid [extracellular] → 12,15,18,21-tetracosatetraenoic acid [cytosol]
   Genes: SLC27A6 or FABP3 or SLC27A1 or CD36 or SLC27A3 or FABP2 or FABP1 or FABP7 or FABP5 or SLC27A4 or FABP6 or FABP4 or FABP12 or FABP9

6008. MAR09756
   13,16,19-docosatrienoic acid [lysosome] → 13,16,19-docosatrienoic acid [cytosol]

6009. MAR00387
   13,16,19-docosatrienoic acid [cytosol] + ATP [cytosol] + H2O [cytosol] → 13,16,19-docosatrienoic acid [extracellular] + ADP [cytosol] + H+ [cytosol] + Pi [cytosol]
   Genes: ABCA1

6010. MAR00384
   13,16,19-docosatrienoic acid [extracellular] → 13,16,19-docosatrienoic acid [cytosol]
   Genes: SLC27A6 or FABP3 or SLC27A1 or CD36 or SLC27A3 or FABP2 or FABP1 or FABP7 or FABP5 or SLC27A4 or FABP6 or FABP4 or FABP12 or FABP9

6011. MAR09757
   7-palmitoleic acid [lysosome] → 7-palmitoleic acid [cytosol]

6012. MAR00235
   7-palmitoleic acid [cytosol] + ATP [cytosol] + H2O [cytosol] → 7-palmitoleic acid [extracellular] + ADP [cytosol] + H+ [cytosol] + Pi [cytosol]
   Genes: ABCA1

6013. MAR00232
   7-palmitoleic acid [extracellular] → 7-palmitoleic acid [cytosol]
   Genes: SLC27A6 or FABP3 or SLC27A1 or CD36 or SLC27A3 or FABP2 or FABP1 or FABP7 or FABP5 or SLC27A4 or FABP6 or FABP4 or FABP12 or FABP9

6014. MAR09758
   8,11-eicosadienoic acid [lysosome] → 8,11-eicosadienoic acid [cytosol]

6015. MAR00303
   8,11-eicosadienoic acid [cytosol] + ATP [cytosol] + H2O [cytosol] → 8,11-eicosadienoic acid [extracellular] + ADP [cytosol] + H+ [cytosol] + Pi [cytosol]
   Genes: ABCA1

6016. MAR00300
   8,11-eicosadienoic acid [extracellular] → 8,11-eicosadienoic acid [cytosol]
   Genes: SLC27A6 or FABP3 or SLC27A1 or CD36 or SLC27A3 or FABP2 or FABP1 or FABP7 or FABP5 or SLC27A4 or FABP6 or FABP4 or FABP12 or FABP9

6017. MAR09759
   9-eicosenoic acid [lysosome] → 9-eicosenoic acid [cytosol]

6018. MAR00299
   9-eicosenoic acid [cytosol] + ATP [cytosol] + H2O [cytosol] → 9-eicosenoic acid [extracellular] + ADP [cytosol] + H+ [cytosol] + Pi [cytosol]
   Genes: ABCA1

6019. MAR00296
   9-eicosenoic acid [extracellular] → 9-eicosenoic acid [cytosol]
   Genes: SLC27A6 or FABP3 or SLC27A1 or CD36 or SLC27A3 or FABP2 or FABP1 or FABP7 or FABP5 or SLC27A4 or FABP6 or FABP4 or FABP12 or FABP9

6020. MAR09760
   9-heptadecylenic acid [lysosome] → 9-heptadecylenic acid [cytosol]